One subsystem of model_Tgondii (BioSystemsUM/merlinv4_paper), a genome-scale metabolic model of Toxoplasma gondii ME49: 9 reactions and 7 genes.

- L-Selenomethionine + ATP + tRNA(Met) ⇌ Diphosphate + AMP + Selenomethionyl-tRNA(Met) in the inside. ATP + L-Selenomethionine + tRNA(Met) <=> AMP + Diphosphate + Selenomethionyl-tRNA(Met) (EC 6.1.1.10), encoded by TGME49_289300 or TGME49_223140 or TGME49_286180.
- Selenate + ATP ⇌ Diphosphate + Adenylylselenate in the inside. ATP + Selenate <=> Diphosphate + Adenylylselenate (EC 2.7.7.4), encoded by TGME49_282230.
- H2O + Se-Methyl-L-selenocysteine ⇌ Ammonia + Pyruvate + Methaneselenol in the inside. Se-Methyl-L-selenocysteine + H2O <=> Pyruvate + Ammonia + Methaneselenol (EC 4.4.1.13, 4.4.1.1), encoded by TGME49_312930.
- H2O + L-Selenomethionine ⇌ 2-Oxobutanoate + Ammonia + Methaneselenol in the inside. L-Selenomethionine + H2O <=> Methaneselenol + Ammonia + 2-Oxobutanoate (EC 4.4.1.11, 4.4.1.1), encoded by TGME49_312930.
- Methylselenic acid + 2 H+ + 2 NADPH ⇌ 2 H2O + 2 NADP+ + Methaneselenol in the inside. 2 NADPH + 2 H+ + Methylselenic acid <=> 2 NADP+ + 2 H2O + Methaneselenol (EC 1.8.1.9), encoded by TGME49_309730.
- 3 H2O + 3 NADP+ + Hydrogen selenide ⇌ 5 H+ + Selenite + 3 NADPH in the inside. Hydrogen selenide + 3 NADP+ + 3 H2O <=> Selenite + 3 NADPH + 5 H+ (EC 1.8.1.9), encoded by TGME49_309730.
- 2 H+ + Selenite + 4 Glutathione ⇌ Glutathione disulfide + 3 H2O + Selenodiglutathione in the inside. Selenite + 4 Glutathione + 2 H+ <=> Selenodiglutathione + Glutathione disulfide + 3 H2O, no gene assigned.
- Selenodiglutathione + Glutathione ⇌ Glutathione disulfide + Glutathioselenol in the inside. Selenodiglutathione + Glutathione <=> Glutathioselenol + Glutathione disulfide, no gene assigned.
- H2O + ATP + Hydrogen selenide ⇌ AMP + Selenophosphoric acid + Orthophosphate in the inside. ATP + Hydrogen selenide + H2O <=> AMP + Selenophosphoric acid + Orthophosphate (EC 2.7.9.3), encoded by TGME49_280560.

Genes: TGME49_289300, TGME49_223140, TGME49_286180, TGME49_282230, TGME49_312930, TGME49_309730, TGME49_280560

Subsystem: Selenocompound metabolism